KBase model GCF_000014565.1: genome-scale metabolic model of Rhodococcus jostii RHA1

The model has 1365 reactions, 1213 metabolites and 1460 genes. Metabolites by compartment: cytosol 1099, extracellular space 114.
The model file names no subsystems; reactions are grouped by the subsystem or pathway that their identifiers have in BiGG, VMH, KEGG or MetaCyc, so a group may be only a fragment of its pathway.

Subsystems (reactions, genes):
- Reactions with no subsystem: 212, 339
- Exchange and demand reactions: 117, 0
- Glycerophospholipid metabolism: 91, 19
- Transport: 81, 108
- Purine metabolism: 60, 68
- Pyrimidine metabolism: 41, 38
- Porphyrin and chlorophyll metabolism: 38, 31
- Transport, Inner Membrane: 35, 59
- Fatty acid biosynthesis: 30, 72
- Arginine and proline metabolism: 28, 69
- Valine, leucine and isoleucine degradation: 25, 98
- Glycine, serine and threonine metabolism: 22, 60
- Phenylalanine, tyrosine and tryptophan biosynthesis: 21, 24
- Glycolysis / Gluconeogenesis: 19, 96
- Fatty acid elongation: 18, 65
- Alanine, aspartate and glutamate metabolism: 18, 45
- Lipopolysaccharide biosynthesis: 18, 1
- Cysteine and methionine metabolism: 17, 23
- Pentose phosphate pathway: 17, 35
- Ubiquinone and other terpenoid-quinone biosynthesis: 16, 19
- Histidine metabolism: 16, 48
- Glyoxylate and dicarboxylate metabolism: 16, 66
- Folate biosynthesis: 13, 13
- Inorganic Ion Transport and Metabolism: 13, 26
- Nicotinate and nicotinamide metabolism: 13, 15
- Oxidative Phosphorylation: 12, 39
- Terpenoid backbone biosynthesis: 12, 7
- Citrate cycle (TCA cycle): 11, 18
- Pantothenate and CoA biosynthesis: 11, 11
- Pyruvate metabolism: 10, 19
- Benzoate degradation: 10, 14
- Starch and sucrose metabolism: 10, 9
- Lipopolysaccharide Biosynthesis / Recycling: 10, 0
- Fructose and mannose metabolism: 9, 10
- Phenylalanine metabolism: 9, 37
- Riboflavin metabolism: 9, 13
- Valine, leucine and isoleucine biosynthesis: 9, 14
- Amino sugar and nucleotide sugar metabolism: 9, 12
- One carbon pool by folate: 8, 13
- Lysine biosynthesis: 8, 5
- Cofactor and Prosthetic Group Biosynthesis: 7, 13
- Peptidoglycan biosynthesis: 7, 6
- Pentose and glucuronate interconversions: 7, 13
- Vitamin B6 metabolism: 7, 10
- Tyrosine metabolism: 7, 13
- Ascorbate and aldarate metabolism: 7, 5
- Inositol phosphate metabolism: 7, 7
- Fatty Acid Degradation: 7, 68
- Streptomycin biosynthesis: 6, 12
- Lysine degradation: 6, 34
- beta-Alanine metabolism: 6, 66
- Propanoate metabolism: 6, 15
- Thiamine metabolism: 6, 5
- Nitrogen metabolism: 5, 13
- Sulfur metabolism: 5, 8
- Galactose metabolism: 5, 11
- Methane metabolism: 4, 5
- Biotin metabolism: 4, 6
- Glycerolipid metabolism: 4, 57
- Carotenoid biosynthesis: 3, 1
- Tryptophan metabolism: 3, 7
- Taurine and hypotaurine metabolism: 3, 7
- Carbon fixation in photosynthetic organisms: 3, 7
- Butanoate metabolism: 3, 56
- L-idonate degradation: 3, 4
- Citric Acid Cycle: 3, 15
- D-Glutamine and D-glutamate metabolism: 3, 3
- Glutathione metabolism: 3, 12
- Naphthalene degradation: 3, 2
- Transport, extracellular: 3, 3
- Synthesis and degradation of ketone bodies: 3, 11
- Transport, Vacuolar: 2, 1
- catechol degradation to beta-ketoadipate: 2, 2
- Transport, Outer Membrane Porin: 2, 3
- superpathway of chorismate metabolism: 2, 3
- adenosylcobalamin biosynthesis II (aerobic): 2, 2
- D-Alanine metabolism: 2, 1
- aerobic respiration I (cytochrome c): 2, 22
- long-chain fatty acid activation: 2, 46
- Lipid A-core biosynthesis (E. coli K-12): 2, 0
- Biosynthesis of siderophore group nonribosomal peptides: 1, 1
- Cysteine Metabolism: 1, 6
- Alternate Carbon Metabolism: 1, 1
- (aminomethyl)phosphonate degradation: 1, 1
- Methionine Metabolism: 1, 2
- Polycyclic aromatic hydrocarbon degradation: 1, 2
- Purine and Pyrimidine Biosynthesis: 1, 1
- poly(ribitol phosphate) wall teichoic acid biosynthesis I (B. subtilis): 1, 1
- Cyanoamino acid metabolism: 1, 2
- Vitamin B12 metabolism: 1, 1
- Phosphonate and phosphinate metabolism: 1, 1
- Butirosin and neomycin biosynthesis: 1, 1
- Teichoic acid biosynthesis: 1, 1
- superpathway of phospholipid biosynthesis I (bacteria): 1, 1
- Peptidoglycan Metabolism: 1, 3
- Aminobenzoate degradation: 1, 4
- 1,3-propanediol biosynthesis (engineered): 1, 1
- Lipoic acid metabolism: 1, 1
- superoxide radicals degradation: 1, 2
- TCA cycle VII (acetate-producers): 1, 1
- Dioxin degradation: 1, 2
- Oxidoreduction of electron transfer metabolites: 1, 14
- Alanine and Aspartate Metabolism: 1, 3
- Lipids: 1, 1
- formaldehyde oxidation II (glutathione-dependent): 1, 1
- heterolactic fermentation: 1, 5
- ATP biosynthesis: 1, 5
- acetoin degradation: 1, 2
- ophiobolin F biosynthesis: 1, 1
- enterobacterial common antigen biosynthesis: 1, 1
- Quinone Biosynthesis: 1, 1
- pyruvate fermentation to hexanol (engineered): 1, 1
- pyruvate to cytochrome bo oxidase electron transfer: 1, 1
- L-valine degradation I: 1, 6
- Valine, leucine, and isoleucine metabolism: 1, 13
- Central Metabolism: 1, 3
- Carbon fixation pathways in prokaryotes: 1, 14
- superpathway of cytosolic glycolysis (plants), pyruvate dehydrogenase and TCA cycle: 1, 1
- Channel-type facilitator: 1, 2
- Styrene degradation: 1, 4
- Carbohydrates and related molecules: 1, 2
- trehalose biosynthesis I: 1, 2
- Inositol Metabolism: 1, 1
- Nucleotide Metabolism: 1, 2
- arsenic detoxification (mammals): 1, 1
- superpathway of histidine, purine, and pyrimidine biosynthesis: 1, 1
- Respiration: 1, 6
- sedoheptulose bisphosphate bypass: 1, 1
- Alternate Carbon: 1, 1
- superpathway of purine nucleotides de novo biosynthesis II: 1, 1
- pentose phosphate pathway (oxidative branch) I: 1, 5
- Fatty acid activation: 1, 46
- L-lysine biosynthesis I: 1, 0
- superpathway of (Kdo)2-lipid A biosynthesis: 1, 0
- Threonine and Lysine Metabolism: 1, 0
- Fatty acid synthesis: 1, 0

Biomass reaction GramNegativeBiomass auto biomass: 35.5403 H2O + 40.1102 ATP + 0.00309647 NAD + 0.00309647 NADP + 0.00309647 CoA + 0.00309647 FAD + 0.00309647 Pyridoxal phosphate + 0.00309647 S-Adenosyl-L-methionine + 0.219088 L-Glutamate + 0.00309647 Heme + 0.00309647 Mn2+ + 0.50987 Glycine + 0.00309647 Zn2+ + 0.427934 L-Alanine + 0.135407 GTP + 0.285438 L-Lysine + 0.200831 L-Aspartate + 0.00309647 GSH + 0.00309647 Sulfate + 0.246697 L-Arginine + 0.0841036 CTP + 0.219088 L-Glutamine + 0.179456 L-Serine + 0.00309647 TPP + 0.00309647 Cu2+ + 0.127801 L-Methionine + 0.0908319 UTP + 0.00309647 Ca2+ + 0.0472019 L-Tryptophan + 0.154519 L-Phenylalanine + 0.120677 L-Tyrosine + 0.0761465 L-Cysteine + 0.00309647 Tetrahydrofolate + 0.00309647 Cl- + 0.375389 L-Leucine + 0.0105718 dATP + 0.00309647 Putrescine + 0.0792636 L-Histidine + 0.184355 L-Proline + 0.200831 L-Asparagine + 0.00309647 Co2+ + 0.352233 L-Valine + 0.211073 L-Threonine + 0.00309647 Calomide + 0.00309647 10-Formyltetrahydrofolate + 0.00309647 K+ + 0.00309647 Riboflavin + 0.0214639 dGTP + 0.00309647 Mg + 0.00309647 Spermidine + 0.241799 L-Isoleucine + 0.00309647 5-Methyltetrahydrofolate + 0.0214639 dCTP + 0.0105718 TTP + 0.00309647 Siroheme + 0.0250106 Bactoprenyl diphosphate + 0.00309647 Fe2+ + 0.00309647 fe3 + 0.00309647 ACP + 0.00309647 2-Demethylmenaquinone 8 + 0.0250106 core oligosaccharide lipid A + 0.00309647 Menaquinone 8 + 0.010648 phosphatidylethanolamine dioctadecanoyl + 0.010648 Phosphatidylglycerol dioctadecanoyl + 0.00309647 Ubiquinone-8 + 0.0250106 Peptidoglycan polymer (n subunits) + 0.010648 Diisoheptadecanoylphosphatidylethanolamine + 0.010648 Dianteisoheptadecanoylphosphatidylethanolamine + 0.010648 Diisoheptadecanoylphosphatidylglycerol + 0.010648 Dianteisoheptadecanoylphosphatidylglycerol + 0.010648 Stearoylcardiolipin (B. subtilis) + 0.010648 Isoheptadecanoylcardiolipin (B. subtilis) + 0.010648 Anteisoheptadecanoylcardiolipin (B. subtilis) + Protein biosynthesis + DNA replication + RNA transcription => 40 ADP + 39.9969 Phosphate + 0.48459 PPi + 40 H+ + 0.00309647 Dimethylbenzimidazole + 0.00309647 Cobinamide + Biomass + 0.00309647 apo-ACP + 0.0250106 Peptidoglycan polymer (n-1 subunits)